Pathway: Cysteine and methionine metabolism - Enterobacter sp. E20
KEGG pathway enx00270
Organism: Enterobacter sp. E20 (Prokaryotes > Bacteria > Enterobacteria > Enterobacter)
Projected from a reference pathway through KEGG orthologs, so not all of it need apply to this organism.
Only part of this genome's gene assignments is listed here.
Class: Metabolism > Amino acid metabolism

## Cysteine biosynthesis, serine => cysteine (module M00021, complete in this genome)
(1) L-Serine <=> O-Acetyl-L-serine. L-Serine + Acetyl-CoA <=> O-Acetyl-L-serine + CoA (R00586, EC 2.3.1.30). Catalysed by serine O-acetyltransferase: cysE (NI40_000615).
(2) O-Acetyl-L-serine + Hydrogen sulfide => L-Cysteine. O-Acetyl-L-serine + Hydrogen sulfide <=> L-Cysteine + Acetate (R00897, EC 2.5.1.47). Catalysed by cysteine synthase: NI40_004720.

## Methionine biosynthesis, aspartate => homoserine => methionine (module M00017, partly present)
(1) L-Aspartate => 4-Phospho-L-aspartate. ATP + L-Aspartate <=> ADP + 4-Phospho-L-aspartate (R00480, EC 2.7.2.4). Catalysed by bifunctional aspartokinase / homoserine dehydrogenase 1: thrA (NI40_003185); bifunctional aspartokinase / homoserine dehydrogenase 2: metL (NI40_021665).
(2) 4-Phospho-L-aspartate => L-Aspartate 4-semialdehyde. Reaction R02291.
(3) L-Aspartate 4-semialdehyde <=> L-Homoserine. L-Homoserine + NAD+ <=> L-Aspartate 4-semialdehyde + NADH + H+ (R01773, EC 1.1.1.3). Catalysed by bifunctional aspartokinase / homoserine dehydrogenase 1: thrA; bifunctional aspartokinase / homoserine dehydrogenase 2: metL. Alternatively: L-Homoserine + NADP+ <=> L-Aspartate 4-semialdehyde + NADPH + H+ (R01775, EC 1.1.1.3). Catalysed by bifunctional aspartokinase / homoserine dehydrogenase 1: thrA; bifunctional aspartokinase / homoserine dehydrogenase 2: metL.
(4) L-Homoserine <=> O-Succinyl-L-homoserine. Reaction R01777.
(5) O-Succinyl-L-homoserine => L-Cystathionine. Reaction R03260.
(6) From the product of step 3: L-Homoserine => O-Phospho-L-homoserine. Reaction R01771.
(7) O-Phospho-L-homoserine => L-Cystathionine. Reaction R13363.
(8) L-Cystathionine => L-Homocysteine. L-Cystathionine + H2O <=> L-Homocysteine + Ammonia + Pyruvate (R01286, EC 4.4.1.13). Catalysed by cysteine-S-conjugate beta-lyase: NI40_018620; cysteine-S-conjugate beta-lyase: NI40_009790.
(9) L-Homocysteine => L-Methionine. 5-Methyltetrahydrofolate + L-Homocysteine <=> Tetrahydrofolate + L-Methionine (R00946, EC 2.1.1.13). Catalysed by 5-methyltetrahydrofolate--homocysteine methyltransferase: metH (NI40_001110).

## Further reactions
5-Methylthio-D-ribose => S-Methyl-5-thio-D-ribose 1-phosphate. ATP + 5-Methylthio-D-ribose <=> ADP + S-Methyl-5-thio-D-ribose 1-phosphate (R04143, EC 2.7.1.100). Catalysed by 5-methylthioribose kinase: NI40_005585.
2,3-Diketo-5-methylthiopentyl-1-phosphate => 1,2-Dihydroxy-5-(methylthio)pent-1-en-3-one. 2,3-Diketo-5-methylthiopentyl-1-phosphate + H2O <=> 1,2-Dihydroxy-5-(methylthio)pent-1-en-3-one + Orthophosphate (R07395, EC 3.1.3.77). Catalysed by enolase-phosphatase E1: NI40_005615.
4-Methylthio-2-oxobutanoic acid => L-Methionine. 4-Methylthio-2-oxobutanoic acid + L-Glutamate <=> L-Methionine + 2-Oxoglutarate (R07396, EC 2.6.1.57). Catalysed by aromatic-amino-acid transaminase: NI40_001475.
L-Cystathionine <=> L-Cysteine. L-Cystathionine + H2O <=> L-Cysteine + Ammonia + 2-Oxobutanoate (R01001, EC 4.4.1.1). Catalysed by cystathionine gamma-lyase: NI40_009505.
S-Adenosyl-L-methionine => N-Acyl-L-homoserine lactone + 5'-Methylthioadenosine. Acyl-[acyl-carrier protein] + S-Adenosyl-L-methionine <=> Acyl-carrier protein + 5'-Methylthioadenosine + N-Acyl-L-homoserine lactone (R08940, EC 2.3.1.184). Catalysed by acyl homoserine lactone synthase: NI40_011245.
2-Oxobutanoate <=> (S)-2-Aminobutanoate. (S)-2-Aminobutanoate + 2-Oxoglutarate <=> 2-Oxobutanoate + L-Glutamate (R10991, EC 2.6.1.42). Catalysed by branched-chain amino acid aminotransferase: NI40_021515.
L-Cysteine <=> Pyruvate. L-Cysteine + H2O <=> Hydrogen sulfide + Pyruvate + Ammonia (R00782, EC 4.4.1.1, 4.4.1.13). Catalysed by cystathionine gamma-lyase: NI40_009505; cysteine-S-conjugate beta-lyase: NI40_018620; cysteine-S-conjugate beta-lyase: NI40_009790.
3-Sulfino-L-alanine => 3-Sulfinylpyruvate. 3-Sulfino-L-alanine + 2-Oxoglutarate <=> 3-Sulfinylpyruvate + L-Glutamate (R02619, EC 2.6.1.1). Catalysed by aspartate aminotransferase: NI40_007210.
Mercaptopyruvate => Pyruvate. Mercaptopyruvate + Thioredoxin <=> Hydrogen sulfide + Pyruvate + Thioredoxin disulfide (R03105, EC 2.8.1.2). Catalysed by thiosulfate/3-mercaptopyruvate sulfurtransferase: sseA (NI40_016500).
L-Cysteine <=> Mercaptopyruvate. L-Cysteine + 2-Oxoglutarate <=> Mercaptopyruvate + Glutamate (R00896, EC 2.6.1.1). Catalysed by aspartate aminotransferase: NI40_007210.
L-Cysteate <=> 3-Sulfopyruvate. L-Cysteate + 2-Oxoglutarate <=> 3-Sulfopyruvate + L-Glutamate (R02433, EC 2.6.1.1). Catalysed by aspartate aminotransferase: NI40_007210.
D-Cysteine => Pyruvate. D-Cysteine + H2O <=> Hydrogen sulfide + Ammonia + Pyruvate (R01874, EC 4.4.1.15). Catalysed by D-cysteine desulfhydrase: NI40_014020.
L-Cystine => Thiocysteine. L-Cystine + H2O <=> Pyruvate + Ammonia + Thiocysteine (R02408, EC 4.4.1.1, 4.4.1.13). Catalysed by cystathionine gamma-lyase: NI40_009505; cysteine-S-conjugate beta-lyase: NI40_018620; cysteine-S-conjugate beta-lyase: NI40_009790.
O-Phospho-L-serine <=> 3-Phosphonooxypyruvate. O-Phospho-L-serine + 2-Oxoglutarate <=> 3-Phosphonooxypyruvate + L-Glutamate (R04173, EC 2.6.1.52). Catalysed by phosphoserine aminotransferase: NI40_007110.
O-Phospho-L-serine => L-Cysteine. O-Phospho-L-serine + Hydrogen sulfide <=> L-Cysteine + Orthophosphate (R07274, EC 2.5.1.47). Catalysed by cysteine synthase: NI40_004720.
O-Acetyl-L-serine => S-Sulfo-L-cysteine. O-Acetyl-L-serine + Thiosulfate <=> S-Sulfo-L-cysteine + Acetate (R03132, EC 2.5.1.144). Catalysed by S-sulfo-L-cysteine synthase (O-acetyl-L-serine-dependent): cysM (NI40_016085).
(2R)-3-Sulfolactate <=> 3-Sulfopyruvate. (2R)-3-Sulfolactate + NAD+ <=> 3-Sulfopyruvate + NADH + H+ (R07136, EC 1.1.1.37). Catalysed by malate dehydrogenase: NI40_019945.

## Modules complete in this genome
Cysteine biosynthesis, serine => cysteine (M00021)
Methionine salvage pathway (M00034)
